L_lactis_3A (DriesClose/Validation-PaRMMoSaHN): palmitoleate biosynthesis I (from (5Z)-dodec-5-enoate)
Organism: an organism or community that the file does not name
51 reactions and 9 genes.

reaction | equation | compartment | EC | gene rule | PMID
Dodecanoyl-[acyl-carrier protein]:malonyl-CoA C-acyltransferase(decarboxylating, oxoacyl- and enoyl-reducing) | H+ + NADH + (2E)-Dodecenoyl-[acp] -> NAD + Dodecanoyl-ACP | cytosol | 1.3.1.9 | EABAIN_02770 or EABAIN_03965 | -
dodecanoyl-[acyl-carrier-protein]:malonyl-[acyl-carrier-protein] C-acyltransferase (decarboxylating) | H+ + Dodecanoyl-ACP + Malonyl-acyl-carrierprotein- -> CO2 + 3-oxotetradecanoyl-acp + ACP | cytosol | 2.3.1.180 | EABAIN_03965 or EABAIN_04180 or EABAIN_04200 | -
Dodecanoyl-[acyl-carrier-protein] hydrolase | H2O + Dodecanoyl-ACP -> H+ + ACP + ddca | cytosol | 3.1.2.21 | EABAIN_04460 or EABAIN_04575 or EABAIN_13095 | -
(3R)-3-Hydroxybutanoyl-[acyl-carrier-protein] hydro-lyase | (R)-3-Hydroxybutanoyl-[acyl-carrier protein] -> H2O + But-2-enoyl-[acyl-carrier protein] | cytosol | 4.2.1.59, 4.2.1.58, 4.2.1.60, 4.2.1.61 | EABAIN_02765 or EABAIN_04210 | -
Butyryl-[acyl-carrier protein]:malonyl-CoA C-acyltransferase(decarboxylating, oxoacyl- and enoyl-reducing) | H+ + NADH + But-2-enoyl-[acyl-carrier protein] -> NAD + Butyryl-ACP | cytosol | 1.3.1.9 | EABAIN_02770 or EABAIN_03965 | -
butyryl-[acyl-carrier protein]:malonyl-[acyl-carrier-protein] C-acyltransferase (decarboxylating) | H+ + Butyryl-ACP + Malonyl-acyl-carrierprotein- -> CO2 + 3-Oxohexanoyl-[acp] + ACP | cytosol | 2.3.1.180 | EABAIN_03965 or EABAIN_04180 or EABAIN_04200 | -
3-hydroxyacyl-[acyl-carrier-protein] dehydratase (n-C4:0) | (R)-3-Hydroxyacyl-[acyl-carrier protein] <-> H2O + But-2-enoyl-[acyl-carrier protein] | cytosol | 4.2.1.59, 4.2.1.58, 4.2.1.60, 4.2.1.61 | EABAIN_02765 or EABAIN_04210 | -
(3R)-3-Hydroxybutanoyl-[acyl-carrier-protein] hydro-lyase | D-3-Hydroxyhexanoyl-[acp] <-> H2O + (2E)-Hexenoyl-[acp] | cytosol | 4.2.1.59, 4.2.1.58, 4.2.1.60, 4.2.1.61 | EABAIN_02765 or EABAIN_03965 or EABAIN_04210 | -
Hexanoyl-[acyl-carrier protein]:malonyl-CoA C-acyltransferase(decarboxylating, oxoacyl- and enoyl-reducing) | H+ + NADH + (2E)-Hexenoyl-[acp] -> NAD + Hexanoyl-ACP | cytosol | 1.3.1.9 | EABAIN_02770 or EABAIN_03965 | -
hexanoyl-[acyl-carrier protein]:malonyl-[acyl-carrier-protein] C-acyltransferase (decarboxylating) | H+ + Hexanoyl-ACP + Malonyl-acyl-carrierprotein- -> CO2 + 3-oxooctanoyl-acp + ACP | cytosol | 2.3.1.180 | EABAIN_03965 or EABAIN_04180 or EABAIN_04200 | -
(3R)-3-Hydroxypalmitoyl-[acyl-carrier-protein] hydro-lyase | R-3-hydroxypalmitoyl-acyl-carrierprotein- <-> H2O + (2E)-Hexadecenoyl-[acp] | cytosol | 4.2.1.59, 4.2.1.58, 4.2.1.60, 4.2.1.61 | EABAIN_02765 or EABAIN_03965 or EABAIN_04210 | -
Hexadecanoyl-[acyl-carrier protein]:malonyl-CoA C-acyltransferase(decarboxylating, oxoacyl- and enoyl-reducing) | H+ + NADH + (2E)-Hexadecenoyl-[acp] -> NAD + hexadecanoyl-acp | cytosol | 1.3.1.9 | EABAIN_02770 or EABAIN_03965 | -
trans hexadecenoyl-[acp] reductase | H+ + NADH + (2E)-Hexadecenoyl-[acp] -> NAD + Palmitoyl-ACP | cytosol | 1.3.1.9 | EABAIN_02770 | -
3-oxoacyl-[acyl-carrier-protein] synthase (n-C18:0) | H+ + Malonyl-acyl-carrierprotein- + Palmitoyl-ACP -> CO2 + ACP + 3-Oxooctadecanoyl-[acyl-carrier protein] | cytosol | 2.3.1.179, 2.3.1.41 | EABAIN_04200 | -
(3R)-3-Hydroxybutanoyl-[acyl-carrier-protein] hydro-lyase | (R)-3-Hydroxydecanoyl-[acyl-carrier protein] <-> H2O + (2E)-Decenoyl-[acp] | cytosol | 4.2.1.59, 4.2.1.58, 4.2.1.60, 4.2.1.61 | EABAIN_02765 or EABAIN_03965 or EABAIN_04210 | -
Decanoyl-[acyl-carrier protein]:malonyl-CoA C-acyltransferase(decarboxylating, oxoacyl- and enoyl-reducing) | H+ + NADH + (2E)-Decenoyl-[acp] -> NAD + Decanoyl-ACP | cytosol | 1.3.1.9 | EABAIN_02770 or EABAIN_03965 | -
Decanoyl-[acyl-carrier protein]:malonyl-[acyl-carrier-protein] C-acyltransferase (decarboxylating) | H+ + Decanoyl-ACP + Malonyl-acyl-carrierprotein- -> CO2 + 3-oxododecanoyl-acp + ACP | cytosol | 2.3.1.180 | EABAIN_03965 or EABAIN_04180 or EABAIN_04200 | -
fatty-acyl-ACP hydrolase | H2O + Decanoyl-ACP -> H+ + ACP + Decanoate | cytosol | 3.1.2.14 | - | -
(3R)-3-Hydroxybutanoyl-[acyl-carrier-protein] hydro-lyase | (R)-3-Hydroxyoctanoyl-[acyl-carrier protein] -> H2O + (2E)-Octenoyl-[acp] | cytosol | 4.2.1.59, 4.2.1.58, 4.2.1.60, 4.2.1.61 | EABAIN_02765 or EABAIN_03965 or EABAIN_04210 | -
Octanoyl-[acyl-carrier protein]:malonyl-CoA C-acyltransferase(decarboxylating, oxoacyl- and enoyl-reducing) | H+ + NADH + (2E)-Octenoyl-[acp] -> NAD + Octanoyl-ACP | cytosol | 1.3.1.9 | EABAIN_02770 or EABAIN_03965 | -
Octanoyl-[acyl-carrier protein]:malonyl-[acyl-carrier-protein] C-acyltransferase (decarboxylating) | H+ + Octanoyl-ACP + Malonyl-acyl-carrierprotein- -> CO2 + 3-oxodecanoyl-acp + ACP | cytosol | 2.3.1.180 | EABAIN_03965 or EABAIN_04180 or EABAIN_04200 | -
fatty-acyl-ACP hydrolase | H2O + Octanoyl-ACP -> H+ + ACP + octanoate | cytosol | 3.1.2.14 | - | -
(3R)-3-Hydroxypalmitoyl-[acyl-carrier-protein] hydro-lyase | HMA <-> H2O + (2E)-Tetradecenoyl-[acp] | cytosol | 4.2.1.59, 4.2.1.58, 4.2.1.60, 4.2.1.61 | EABAIN_02765 or EABAIN_03965 or EABAIN_04210 | -
Tetradecanoyl-[acyl-carrier protein]:malonyl-CoA C-acyltransferase(decarboxylating, oxoacyl- and enoyl-reducing) | H+ + NADH + (2E)-Tetradecenoyl-[acp] -> NAD + Myristoyl-ACP | cytosol | 1.3.1.9 | EABAIN_02770 or EABAIN_03965 | -
Tetradecanoyl-[acyl-carrier protein]:malonyl-[acyl-carrier-protein] C-acyltransferase (decarboxylating) | H+ + Myristoyl-ACP + Malonyl-acyl-carrierprotein- -> CO2 + 3-oxohexadecanoyl-acp + ACP | cytosol | 2.3.1.180 | EABAIN_03965 or EABAIN_04180 or EABAIN_04200 | -
fatty-acyl-ACP hydrolase | H2O + Myristoyl-ACP -> H+ + ACP + Myristic acid | cytosol | 3.1.2.14 | - | -
acyl-[acyl-carrier-protein]:NAD+ oxidoreductase | H+ + NADH + trans-2,3-Dehydroacyl-[acyl-carrier protein] -> NAD + Acyl-[acyl-carrier protein] | cytosol | 1.3.1.9 | EABAIN_02770 | -
(3R)-3-Hydroxypalmitoyl-[acyl-carrier protein] hydro-lyase | R-3-hydroxypalmitoyl-acyl-carrierprotein- <-> H2O + 2-Hexadecenoyl-[acyl-carrier protein] | cytosol | 4.2.1.59, 4.2.1.58, 4.2.1.60, 4.2.1.61 | EABAIN_02765 or EABAIN_04210 | -
rxn07579 | H+ + NADH + (2E)-Octadecenoyl-[acp] -> NAD + Stearoyl-[acyl-carrier protein] | cytosol | 1.3.1.9 | EABAIN_02770 | -
RXN-9548 | H2O + Stearoyl-[acyl-carrier protein] -> H+ + ACP + ocdca | cytosol | 3.1.2.14 | - | -
3-hydroxyacyl-[acyl-carrier-protein] dehydratase (n-C12:1) | (R)-3-hydroxy-cis-dodec-5-enoyl-[acyl-carrier protein] -> H2O + trans-3-cis-5-dodecenoyl-[acyl-carrier protein] | cytosol | 4.2.1.59, 4.2.1.58, 4.2.1.60, 4.2.1.61 | EABAIN_02765 or EABAIN_04210 | -
enoyl-[acyl-carrier-protein] reductase (NADH) (n-C12:1) | H+ + NADH + trans-3-cis-5-dodecenoyl-[acyl-carrier protein] <-> NAD + cis-dodec-5-enoyl-[acyl-carrier protein] | cytosol | 1.3.1.9 | EABAIN_02770 | -
3-oxoacyl-[acyl-carrier-protein] synthase (n-C14:1) | H+ + Malonyl-acyl-carrierprotein- + cis-dodec-5-enoyl-[acyl-carrier protein] -> CO2 + ACP + 3-oxo-cis-myristol-7-eoyl-[acyl-carrier protein] | cytosol | 2.3.1.179, 2.3.1.41 | EABAIN_04200 | -
3-hydroxyacyl-[acyl-carrier-protein] dehydratase (n-C14:1) | (R)-3-hydroxy-cis-myristol-7-eoyl-[acyl-carrier protein] -> H2O + trans-3-cis-7-myristoleoyl-[acyl-carrier protein] | cytosol | 4.2.1.59, 4.2.1.58, 4.2.1.60, 4.2.1.61 | EABAIN_02765 or EABAIN_04210 | -
enoyl-[acyl-carrier-protein] reductase (NADH) (n-C14:1) | H+ + NADH + trans-3-cis-7-myristoleoyl-[acyl-carrier protein] <-> NAD + Tetradecenoyl-ACP | cytosol | 1.3.1.9 | EABAIN_02770 | -
3-oxoacyl-[acyl-carrier-protein] synthase (n-C16:1) | H+ + Malonyl-acyl-carrierprotein- + Tetradecenoyl-ACP -> CO2 + ACP + 3-oxo-cis-palm-9-eoyl-[acyl-carrier protein] | cytosol | 2.3.1.179, 2.3.1.41 | EABAIN_04200 | -
3-hydroxyacyl-[acyl-carrier-protein] dehydratase (n-C16:1) | (R)-3-hydroxy-cis-palm-9-eoyl-[acyl-carrier protein] -> H2O + trans-3-cis-9-palmitoleoyl-[acyl-carrier protein] | cytosol | 4.2.1.59, 4.2.1.58, 4.2.1.60, 4.2.1.61 | EABAIN_02765 or EABAIN_04210 | -
enoyl-[acyl-carrier-protein] reductase (NADH) (n-C16:1) | H+ + NADH + trans-3-cis-9-palmitoleoyl-[acyl-carrier protein] <-> NAD + Hexadecenoyl-ACP | cytosol | 1.3.1.9 | EABAIN_02770 | -
3-oxoacyl-[acyl-carrier-protein] synthase (n-C18:1) | H+ + Malonyl-acyl-carrierprotein- + Hexadecenoyl-ACP -> CO2 + ACP + 3-oxo-cis-vacc-11-enoyl-[acyl-carrier protein] | cytosol | 2.3.1.179, 2.3.1.41 | EABAIN_04200 | -
3-hydroxyacyl-[acyl-carrier-protein] dehydratase (n-C18:0) | R-3-Hydroxyoctadecanoyl-acyl-carrierprotein- -> H2O + trans-octadec-2-enoyl-[acyl-carrier protein] | cytosol | 4.2.1.59, 4.2.1.58, 4.2.1.60, 4.2.1.61 | EABAIN_02765 or EABAIN_04210 | -
3-hydroxyacyl-[acyl-carrier-protein] dehydratase (n-C18:1) | (R)-3-hydroxy-cis-vacc-11-enoyl-[acyl-carrier protein] -> H2O + trans-3-cis-11-vacceoyl-[acyl-carrier protein] | cytosol | 4.2.1.59, 4.2.1.58, 4.2.1.60, 4.2.1.61 | EABAIN_02765 or EABAIN_04210 | -
enoyl-[acyl-carrier-protein] reductase (NADH) (n-C18:1) | H+ + NADH + trans-3-cis-11-vacceoyl-[acyl-carrier protein] <-> NAD + Octadecenoyl-ACP | cytosol | 1.3.1.9 | EABAIN_02770 | -
3-oxoacyl-[acyl-carrier-protein] synthase (n-C12:1) | H+ + Malonyl-acyl-carrierprotein- + cis-dec-3-enoyl-[acyl-carrier protein] -> CO2 + ACP + 3-oxo-cis-dodec-5-enoyl-[acyl-carrier protein] | cytosol | 2.3.1.179, 2.3.1.41 | EABAIN_04200 | -
fatty-acyl-ACP hydrolase | H2O + Octadecanoyl-ACP -> H+ + ACP + ocdca | cytosol | 3.1.2.14 | - | -
b-ketoacyl synthetase (Iso-C14:0) | 12 H+ + 8 NADPH + 4 Malonyl-acyl-carrierprotein- + Iso-C6:0 ACP -> 4 H2O + 4 CO2 + 8 NADP + 4 ACP + Iso-C14:0 ACP | cytosol | 2.3.1.179, 2.3.1.41 | EABAIN_04200 | -
b-ketoacyl synthetase (Iso-C15:0) | 12 H+ + 8 NADPH + 4 Malonyl-acyl-carrierprotein- + Iso-C7:0 ACP -> 4 H2O + 4 CO2 + 8 NADP + 4 ACP + iso-C15:0 ACP | cytosol | 2.3.1.179, 2.3.1.41 | EABAIN_04200 | -
b-ketoacyl synthetase (C15:0) | 15 H+ + 10 NADPH + 5 Malonyl-acyl-carrierprotein- + Fatty Acid (n-C5:0 ACP) -> 5 H2O + 5 CO2 + 10 NADP + 5 ACP + pentadecanoyl-ACP (n-C15:0ACP) | cytosol | 2.3.1.179, 2.3.1.41 | EABAIN_04200 | -
b-ketoacyl synthetase (Iso-C16:0) | 15 H+ + 10 NADPH + 5 Malonyl-acyl-carrierprotein- + Iso-C6:0 ACP -> 5 H2O + 5 CO2 + 10 NADP + 5 ACP + Iso-C16:0 ACP | cytosol | 2.3.1.179, 2.3.1.41 | EABAIN_04200 | -
b-ketoacyl synthetase (C17:0) | 18 H+ + 12 NADPH + 6 Malonyl-acyl-carrierprotein- + Fatty Acid (n-C5:0 ACP) -> 6 H2O + 6 CO2 + 12 NADP + 6 ACP + heptadecanoyl-ACP (n-C17:0ACP) | cytosol | 2.3.1.179, 2.3.1.41 | EABAIN_04200 | -
MALONYL-ACPDECARBOX-RXN | H+ + Malonyl-acyl-carrierprotein- -> CO2 + Acetyl-ACP | cytosol | 2.3.1.179, 2.3.1.41 | EABAIN_04200 | -
Acyl-[acyl-carrier-protein]:malonyl-[acyl-carrier-protein] C-acyltransferase (decarboxylating) | H+ + Malonyl-acyl-carrierprotein- + Acetyl-ACP -> CO2 + Acetoacetyl-ACP + ACP | cytosol | 2.3.1.180 | EABAIN_03965 or EABAIN_04180 or EABAIN_04200 | -

Genes: EABAIN_02770, EABAIN_03965, EABAIN_02765, EABAIN_04210, EABAIN_04180, EABAIN_04200, EABAIN_04460, EABAIN_04575, EABAIN_13095